Cardiolipin Biosynthesis CL(i-13:0/16:0/i-16:0/18:0) (SMP0315484)

Organism: Mus musculus
Category: Metabolite Pathway / Metabolic

Description:
Cardiolipin (CL) is an important component of the inner mitochondrial membrane where it constitutes about 20% of the total lipid composition. It is essential for the optimal function of numerous enzymes that are involved in mitochondrial energy metabolism (Wikipedia). Cardiolipin biosynthesis occurs mainly in the mitochondria, but there also exists an alternative synthesis route for CDP-diacylglycerol that takes place in the endoplasmic reticulum. This second route may supplement this pathway. All membrane-localized enzymes are coloured dark green in the image. First, dihydroxyacetone phosphate (or glycerone phosphate) from glycolysis is used by the cytosolic enzyme glycerol-3-phosphate dehydrogenase [NAD(+)] to synthesize sn-glycerol 3-phosphate. Second, the mitochondrial outer membrane enzyme glycerol-3-phosphate acyltransferase esterifies an acyl-group to the sn-1 position of sn-glycerol 3-phosphate to form 1-acyl-sn-glycerol 3-phosphate (lysophosphatidic acid or LPA). Third, the enzyme 1-acyl-sn-glycerol-3-phosphate acyltransferase converts LPA into phosphatidic acid (PA or 1,2-diacyl-sn-glycerol 3-phosphate) by esterifying an acyl-group to the sn-2 position of the glycerol backbone. PA is then transferred to the inner mitochondrial membrane to continue cardiolipin synthesis. Fourth, magnesium-dependent phosphatidate cytidylyltransferase catalyzes the conversion of PA into CDP-diacylglycerol. Fifth, CDP-diacylglycerol--glycerol-3-phosphate 3-phosphatidyltransferase synthesizes phosphatidylglycerophosphate (PGP). Sixth, phosphatidylglycerophosphatase and protein-tyrosine phosphatase dephosphorylates PGP to form phosphatidylglycerol (PG). Last, cardiolipin synthase catalyzes the synthesis of cardiolipin by transferring a phosphatidyl group from a second CDP-diacylglycerol to PG. It requires a divalent metal cation cofactor.

References:
PMID 3027100, PMID 3755721, PMID 3015943, PMID 1721057, PMID 16682971, PMID 16141072